One subsystem of Aspergillus_nidulans.ASM1142v1-M--35.009554676422326 (zoey-rw/soil_microbe_GEMs), a genome-scale metabolic model of an organism or community that the file does not name: 12 reactions and 3 genes.
The model file names no subsystems; reactions are grouped by the subsystem or pathway that their identifiers have in BiGG, VMH, KEGG or MetaCyc, so a group may be only a fragment of its pathway.

1. 3-oxoacyl-[acyl-carrier-protein] reductase (1.1.1.100)
   3-oxo-decanoyl-[acp] + NADPH(4-) + H+ → (R)-3-hydroxy-decanoyl-[acp] + NADP(3-)  (mitochondrion)
   Genes: CBF76445

2. 3-oxoacyl-[acyl-carrier-protein] reductase (1.1.1.100)
   3-oxo-dodecanoyl-[acp] + NADPH(4-) → (R)-3-hydroxy-dodecanoyl-[acp] + 2 H+ + NADP(3-)  (mitochondrion)
   Genes: CBF76445

3. 3-oxoacyl-[acyl-carrier-protein] reductase (1.1.1.100)
   3-oxo-hexadecanoyl-[acp] + NADPH(4-) → (R)-3-hydroxy-palmitoyl-[acp] + 3 H+ + NADP(3-)  (cytosol)
   Genes: CBF76445

4. 3-oxoacyl-[acyl-carrier-protein] reductase (1.1.1.100)
   3-oxo-stearoyl-[acp] + NADPH(4-) → (R)-3-hydroxy-stearoyl-[acp] + H+ + NADP(3-)  (cytosol)
   Genes: CBF76445

5. 3-oxoacyl-[acyl-carrier-protein] reductase (1.1.1.100)
   3-oxo-tetradecanoyl-[acp] + NADPH(4-) → (R)-3-hydroxy-tetradecanoyl-[acp] + H+ + NADP(3-)  (cytosol)
   Genes: CBF76445

6. 3-oxoacyl-[acyl-carrier-protein] reductase (1.1.1.100)
   3-oxo-hexanoyl-[acp] + NADPH(4-) + H+ → (R)-3-hydroxy-hexanoyl-[acp] + NADP(3-)  (mitochondrion)
   Genes: CBF76445

7. 3-hydroxyacyl-[acyl-carrier-protein] dehydratase (4.2.1.59), EC 2.3.1.86
   (R)-3-hydroxy-hexanoyl-[acp] + 2 H+ → H2O + (2E)-hexenoyl-[acp]  (mitochondrion)
   Genes: CBF87554 or CBF73431

8. 3-oxoacyl-[acyl-carrier-protein] reductase (1.1.1.100)
   3-oxo-octanoyl-[acp] + NADPH(4-) + H+ → (R)-3-hydroxy-octanoyl-[acp] + NADP(3-)  (mitochondrion)
   Genes: CBF76445

9. 3-hydroxyacyl-[acyl-carrier-protein] dehydratase (4.2.1.59), EC 2.3.1.86
   (R)-3-hydroxy-octanoyl-[acp] + 2 H+ → H2O + (2E)-octenoyl-[acp]  (mitochondrion)
   Genes: CBF87554 or CBF73431

10. 3-hydroxyacyl-[acyl-carrier-protein] dehydratase (4.2.1.59), EC 2.3.1.86
   (R)-3-hydroxy-butanoyl-[acp] + 2 H+ → (2E)-butenoyl-[acp] + H2O  (mitochondrion)
   Genes: CBF87554 or CBF73431

11. 3-hydroxyacyl-[acyl-carrier-protein] dehydratase (4.2.1.59), EC 2.3.1.86
   3-hydroxyglutarate-methylester-[acp] → (2E)-glutarate-methylester-[acp] + H2O  (cytosol)
   Genes: CBF87554 or CBF73431

12. 3-hydroxyacyl-[acyl-carrier-protein] dehydratase (4.2.1.59), EC 2.3.1.86
   3-hydroxypimelate-methylester-[acp] → (2E)-pimelate-methylester-[acp] + H2O  (cytosol)
   Genes: CBF87554 or CBF73431

Genes: CBF76445, CBF87554, CBF73431

Subsystem: fatty acid elongation -- saturated